A KEGG organism pathway
Organism: Serratia sp. AS13 (Prokaryotes > Bacteria > Enterobacteria > Serratia)
Projected from a reference pathway through KEGG orthologs, so not all of it need apply to this organism.

[Reaction sequence 1]
Step 1: D-Erythrose 4-phosphate <=> 4-Phospho-D-erythronate. D-Erythrose 4-phosphate + NAD+ + H2O <=> 4-Phospho-D-erythronate + NADH + H+ (R01825, EC 1.2.1.72). Catalysed by D-erythrose 4-phosphate dehydrogenase: SerAS13_4154.
Step 2: 4-Phospho-D-erythronate <=> 2-Oxo-3-hydroxy-4-phosphobutanoate. 4-Phospho-D-erythronate + NAD+ <=> 2-Oxo-3-hydroxy-4-phosphobutanoate + NADH + H+ (R04210, EC 1.1.1.290). Catalysed by erythronate-4-phosphate dehydrogenase: SerAS13_3536.
Step 3: 2-Oxo-3-hydroxy-4-phosphobutanoate <=> O-Phospho-4-hydroxy-L-threonine. O-Phospho-4-hydroxy-L-threonine + 2-Oxoglutarate <=> 2-Oxo-3-hydroxy-4-phosphobutanoate + L-Glutamate (R05085, EC 2.6.1.52). Catalysed by phosphoserine aminotransferase: SerAS13_1678.
Step 4: O-Phospho-4-hydroxy-L-threonine => 2-Amino-3-oxo-4-phosphonooxybutyrate. O-Phospho-4-hydroxy-L-threonine + NAD+ <=> 2-Amino-3-oxo-4-phosphonooxybutyrate + NADH + H+ (R05681, EC 1.1.1.262). Catalysed by 4-hydroxythreonine-4-phosphate dehydrogenase: SerAS13_0659.
Step 5: 2-Amino-3-oxo-4-phosphonooxybutyrate => 3-Amino-2-oxopropyl phosphate. 2-Amino-3-oxo-4-phosphonooxybutyrate <=> 3-Amino-2-oxopropyl phosphate + CO2 (R07406, EC 1.1.1.262). Catalysed by 4-hydroxythreonine-4-phosphate dehydrogenase: SerAS13_0659.
Step 6: 3-Amino-2-oxopropyl phosphate => Pyridoxine phosphate. 3-Amino-2-oxopropyl phosphate + 1-Deoxy-D-xylulose 5-phosphate <=> Pyridoxine phosphate + Orthophosphate + 2 H2O (R05838, EC 2.6.99.2). Catalysed by pyridoxine 5-phosphate synthase: SerAS13_3858.
Step 7: Pyridoxine phosphate => Pyridoxal phosphate. Pyridoxine phosphate + Oxygen <=> Hydrogen peroxide + Pyridoxal phosphate (R00278, EC 1.4.3.5). Catalysed by pyridoxamine 5'-phosphate oxidase: SerAS13_2160.

[Further reactions]
- O-Phospho-4-hydroxy-L-threonine => 4-Hydroxy-L-threonine. O-Phospho-4-hydroxy-L-threonine + H2O <=> 4-Hydroxy-L-threonine + Orthophosphate (R05086, EC 4.2.3.1). Catalysed by threonine synthase: SerAS13_0625.
- Pyridoxine <=> Pyridoxal. Pyridoxine + NADP+ <=> Pyridoxal + NADPH + H+ (R01708, EC 1.1.1.65). Catalysed by pyridoxine 4-dehydrogenase: SerAS13_3886.
- Pyridoxal => Pyridoxal phosphate. ATP + Pyridoxal <=> ADP + Pyridoxal phosphate (R00174, EC 2.7.1.35). Catalysed by pyridoxine kinase: SerAS13_2162, SerAS13_2572.
- Pyridoxal phosphate => Pyridoxal. Pyridoxal phosphate + H2O <=> Pyridoxal + Orthophosphate (R00173, EC 3.1.3.74). Catalysed by pyridoxal phosphatase: SerAS13_1274; sugar-phosphatase / pyridoxal phosphatase: SerAS13_0157.
- Pyridoxine <=> Pyridoxal. Pyridoxine + Oxygen <=> Pyridoxal + Hydrogen peroxide (R01711, EC 1.4.3.5). Catalysed by pyridoxamine 5'-phosphate oxidase: SerAS13_2160.
- Pyridoxine => Pyridoxine phosphate. ATP + Pyridoxine <=> ADP + Pyridoxine phosphate (R01909, EC 2.7.1.35). Catalysed by pyridoxine kinase: SerAS13_2162, SerAS13_2572.
- Pyridoxine phosphate => Pyridoxine. Pyridoxine + Orthophosphate <=> Pyridoxine phosphate + H2O (R01911, EC 3.1.3.74). Catalysed by sugar-phosphatase / pyridoxal phosphatase: SerAS13_0157.
- Pyridoxamine phosphate => Pyridoxal phosphate. Pyridoxamine phosphate + H2O + Oxygen <=> Pyridoxal phosphate + Ammonia + Hydrogen peroxide (R00277, EC 1.4.3.5). Catalysed by pyridoxamine 5'-phosphate oxidase: SerAS13_2160.
- Pyridoxamine <=> Pyridoxal. Pyridoxamine + H2O + Oxygen <=> Pyridoxal + Ammonia + Hydrogen peroxide (R01710, EC 1.4.3.5). Catalysed by pyridoxamine 5'-phosphate oxidase: SerAS13_2160.
- Pyridoxamine => Pyridoxamine phosphate. ATP + Pyridoxamine <=> ADP + Pyridoxamine phosphate (R02493, EC 2.7.1.35). Catalysed by pyridoxine kinase: SerAS13_2162, SerAS13_2572.

The pathway described above: Vitamin B6 metabolism - Serratia sp. AS13
KEGG pathway sra00750
Class: Metabolism > Metabolism of cofactors and vitamins

[Modules complete in this genome]
- Pyridoxal phosphate biosynthesis, erythrose-4P => pyridoxal-P (M00124)
